AGORA 1.03 Succinatimonas hippei YIT 12066: Tyrosine metabolism
Organism: Succinatimonas hippei YIT 12066
4 reactions and 3 genes.

1. Arogenate dehydrogenase (NAD+) (L_AROND)
   L-Arogenate + NAD+ <=> CO2 + NADH + L-tyrosine  (cytosol)
   Genes: 762983.3.peg.248

2. Tyrosine Transaminase (TYRTA), EC 2.6.1.1, 2.6.1.5, 2.6.1.57
   2-Oxoglutarate + L-tyrosine <=> 3-(4-hydroxyphenyl)pyruvate + L-glutamate(1-)  (cytosol)
   Genes: 762983.3.peg.1779 or 762983.3.peg.1900

3. prephenate dehydrogenase (PPND), EC 1.3.1.12
   NAD+ + Prephenate => 3-(4-hydroxyphenyl)pyruvate + CO2 + NADH  (cytosol)
   Genes: 762983.3.peg.248

4. PrephenateNADP+ oxidoreductase(decarboxylating) (PPND2), EC 1.3.1.13
   NADP+ + Prephenate => 3-(4-hydroxyphenyl)pyruvate + CO2 + NADPH  (cytosol)
   Genes: 762983.3.peg.248

Genes: 762983.3.peg.248, 762983.3.peg.1779, 762983.3.peg.1900